One subsystem of EMBL GEMs Lactobacillus camelliae DSM 22697 JCM 13995, a genome-scale metabolic model of Lactobacillus camelliae DSM 22697 JCM 13995: 3 reactions and 3 genes.
The model file names no subsystems; reactions are grouped by the subsystem or pathway that their identifiers have in BiGG, VMH, KEGG or MetaCyc, so a group may be only a fragment of its pathway.

1. Malic enzyme (NAD), EC 1.1.1.39
   L-Malate + NAD+ => CO2 + NADH + Pyruvate  (cytosol)
   Genes: WP_054662878.1

2. Inorganic diphosphatase, EC 3.6.1.1
   H2O + Diphosphate => H+ + 2 Phosphate  (cytosol)
   Genes: WP_054664624.1 or WP_082397813.1

3. Inorganic triphosphatase, EC 3.6.1.25
   H2O + Inorganic triphosphate => H+ + Phosphate + Diphosphate  (cytosol)
   Genes: WP_054664624.1

Subsystem: Anaplerotic Reactions